Lipids in an organism or community that the file does not name
Subsystem of SRR9221915.asm1 (Gibbons-Lab/2021_microbiome_course_data), a genome-scale metabolic model of an organism or community that the file does not name. It holds 9 reactions and 6 genes.
The model file names no subsystems; reactions are grouped by the subsystem or pathway that their identifiers have in BiGG, VMH, KEGG or MetaCyc, so a group may be only a fragment of its pathway.

1. Acetyl CoA C acyltransferase  decanoyl CoA (ACACT5r_1), EC 2.3.1.16
   Acetyl-CoA + Decanoyl CoA <-> 3-Oxododecanoyl-CoA + CoA  (cytosol)

2. Acetyl CoA C acyltransferase  dodecanoyl CoA (ACACT6r_1)
   Acetyl-CoA + Dodecanoyl CoA n C120CoA <-> 3-Oxotetradecanoyl-CoA + CoA  (cytosol)

3. Acyl CoA dehydrogenase  2 methylbutnoyl CoA (ACOAD20), EC 1.3.99.2
   2 2-Methylbutanoyl-CoA + O2 -> 2 Trans-2-Methylbut-2-enoyl-CoA + 2 H2O  (cytosol)
   Genes: k141_18_58

4. Acyl CoA dehydrogenase  decanoyl CoA (ACOAD4_1), EC 1.3.99.3
   Decanoyl CoA + NAD+ <-> Trans-Dec-2-enoyl-CoA + H+ + NADH  (cytosol)
   Genes: k141_18_58

5. Acyl CoA dehydrogenase  dodecanoyl CoA (ACOAD5_1)
   Dodecanoyl CoA n C120CoA + NAD+ <-> H+ + NADH + Trans Dodec 2 enoyl CoA  (cytosol)
   Genes: k141_18_58

6. 3 hydroxyacyl CoA dehydratase  3 hydroxydodecanoyl CoA (ECOAH5_1), EC 4.2.1.17, 4.2.1.74
   (S)-3-Hydroxydodecanoyl-CoA <-> H2O + Trans Dodec 2 enoyl CoA  (cytosol)

7. Acyl-CoA dehydrogenase (hexadecanoyl-CoA) (ACOAD7)
   NAD+ + Palmitoyl-CoA (n-C16:0CoA) <-> H+ + Trans-Hexadec-2-enoyl-CoA + NADH  (cytosol)
   Genes: k141_18_58

8. 3 hydroxyacyl CoA dehydrogenase (HACOADr)
   3-Hydroxy-2-methylpropanoate + NAD+ -> H+ + S Methylmalonate semialdehyde + NADH  (cytosol)

9. B-ketoacyl synthetase (n-C14:0) (KAS2), EC 2.3.1.41
   Acetyl-CoA + 17 H+ + 6 Malonyl CoA + 12 NADPH -> 6 CO2 + 7 CoA + 5 H2O + 12 NADP+ + Tetradecanoate (n-C14:0)  (cytosol)
   Genes: (k141_54_121 and k141_54_122 and k141_54_123 and k141_54_126) or (k141_15_58 and k141_54_121 and k141_54_122 and k141_54_123 and k141_54_126)

Genes: k141_18_58, k141_54_121, k141_54_122, k141_54_123, k141_54_126, k141_15_58